A KEGG organism pathway
Organism: Aquimarina sp. AD1 (Prokaryotes > Bacteria > Bacteroidota > Aquimarina)
The steps and any description are KEGG's general ones. This genome's genes are matched to them by orthology.

[Reaction sequence 1 (genes listed for only part of it)]
(1) L-Tyrosine <=> 3-(4-Hydroxyphenyl)pyruvate. L-Tyrosine + 2-Oxoglutarate <=> 3-(4-Hydroxyphenyl)pyruvate + L-Glutamate (R00734, EC 2.6.1.1, 2.6.1.9). Catalysed by aspartate aminotransferase: D1815_11175, D1815_21760; histidinol-phosphate aminotransferase: D1815_06460, hisC (D1815_06735).
(2) 3-(4-Hydroxyphenyl)pyruvate => Homogentisate. 3-(4-Hydroxyphenyl)pyruvate + Oxygen <=> Homogentisate + CO2 (R02521, EC 1.13.11.27). Catalysed by 4-hydroxyphenylpyruvate dioxygenase: hppD (D1815_15505).
(3) Homogentisate => 4-Maleylacetoacetate. Homogentisate + Oxygen <=> 4-Maleylacetoacetate (R02519, EC 1.13.11.5). Catalysed by homogentisate 1,2-dioxygenase: D1815_15500.
(4) 4-Maleylacetoacetate => 4-Fumarylacetoacetate. Reaction R03181. No gene is listed for this step.
(5) 4-Fumarylacetoacetate => Acetoacetate + Fumarate. Acetoacetate + Fumarate <=> 4-Fumarylacetoacetate + H2O (R01364, EC 3.7.1.2). Catalysed by fumarylacetoacetase: fahA (D1815_03325).

[Reaction sequence 2 (genes listed for only part of it)]
(1) L-Tyrosine => 3,4-Dihydroxy-L-phenylalanine. L-Tyrosine + Oxygen <=> 3,4-Dihydroxy-L-phenylalanine + H2O (R00731, EC 1.14.18.1). Catalysed by tyrosinase: D1815_14610.
(2) 3,4-Dihydroxy-L-phenylalanine => Dopamine. 3,4-Dihydroxy-L-phenylalanine <=> Dopamine + CO2 (R02080, EC 4.1.1.28). Catalysed by aromatic-L-amino-acid/L-tryptophan decarboxylase: D1815_19700.
(3) Dopamine => L-Noradrenaline. Reaction R02535. No gene is listed for this step.
(4) L-Noradrenaline => L-Adrenaline. Reaction R02533. No gene is listed for this step.

[Further reactions]
5,6-Dihydroxyindole => Indole-5,6-quinone. 2 5,6-Dihydroxyindole + Oxygen <=> 2 Indole-5,6-quinone + 2 H2O (R04884, EC 1.14.18.1). Catalysed by tyrosinase: D1815_14610.
L-Tyrosine => Tyramine. L-Tyrosine <=> Tyramine + CO2 (R00736, EC 4.1.1.28). Catalysed by aromatic-L-amino-acid/L-tryptophan decarboxylase: D1815_19700.
L-Tyrosine => Dopaquinone. 3,4-Dihydroxy-L-phenylalanine + L-Tyrosine + Oxygen <=> Dopaquinone + 3,4-Dihydroxy-L-phenylalanine + H2O (R02078, EC 1.14.18.1). Catalysed by tyrosinase: D1815_14610.
Succinate semialdehyde => Succinate. Succinate semialdehyde + NAD+ + H2O <=> Succinate + NADH + H+ (R00713, EC 1.2.1.16). Catalysed by succinate-semialdehyde dehydrogenase / glutarate-semialdehyde dehydrogenase: D1815_15905.
Succinate semialdehyde => Succinate. Succinate semialdehyde + NADP+ + H2O <=> Succinate + NADPH + H+ (R00714, EC 1.2.1.16, 1.2.1.79). Catalysed by succinate-semialdehyde dehydrogenase / glutarate-semialdehyde dehydrogenase: D1815_15905.

This pathway is Tyrosine metabolism - Aquimarina sp. AD1.
KEGG pathway aqa00350
Class: Metabolism > Amino acid metabolism
